Lactobacillus plantarum strain Nizo2484 (Tjmoutinho/Lactobacillus): Folate biosynthesis
Organism: Lactiplantibacillus plantarum
10 reactions and 8 genes.
The model file names no subsystems; reactions are grouped by the subsystem or pathway that their identifiers have in BiGG, VMH, KEGG or MetaCyc, so a group may be only a fragment of its pathway.

1. 2-amino-4-hydroxy-6-(D-erythro-1,2,3-trihydroxypropyl)-7,8-dihydropteridine glycolaldehyde-lyase, EC 4.1.2.25
   Dihydroneopterin <-> Glycolaldehyde + 6-hydroxymethyl dihydropterin  (cytosol)
   Genes: 1590_._203_._peg_._868

2. ATP:2-amino-4-hydroxy-6-hydroxymethyl-7,8-dihydropteridine 6'-pyrophosphotransferase, EC 2.7.6.3
   ATP + 6-hydroxymethyl dihydropterin <-> AMP + H+ + 2-Amino-4-hydroxy-6-hydroxymethyl-7-8-dihydropteridinediphosphate  (cytosol)
   Genes: 1590_._203_._peg_._867

3. 2-amino-4-hydroxy-6-hydroxymethyl-7,8-dihydropteridine-diphosphate:4-aminobenzoate 2-amino-4-hydroxydihydropteridine-6-methenyltransferase, EC 2.5.1.15
   ABEE + 2-Amino-4-hydroxy-6-hydroxymethyl-7-8-dihydropteridinediphosphate -> PPi + H+ + Dihydropteroate  (cytosol)
   Genes: 1590_._203_._peg_._863 or 1590_._203_._peg_._94

4. 2-amino-4-hydroxy-6-hydroxymethyl-7,8-dihydropteridine:4-aminobenzoate 2-amino-4-hydroxydihydropteridine-6-methenyltransferase, EC 2.5.1.15
   ABEE + 6-hydroxymethyl dihydropterin <-> H2O + Dihydropteroate  (cytosol)
   Genes: 1590_._203_._peg_._863 or 1590_._203_._peg_._94

5. 7,8-dihydropteroate:L-glutamate ligase (ADP-forming), EC 6.3.2.12, 6.3.2.17
   ATP + L-Glutamate + Dihydropteroate -> ADP + Phosphate + H+ + Dihydrofolate  (cytosol)
   Genes: (1590_._203_._peg_._2638 or 1590_._203_._peg_._865) and (1590_._203_._peg_._2638 or 1590_._203_._peg_._865)

6. GTP 8,9-hydrolase, EC 3.5.4.16
   H2O + GTP -> Formamidopyrimidine nucleoside triphosphate  (cytosol)
   Genes: 1590_._203_._peg_._866 or 1590_._203_._peg_._1396

7. formamidopyrimidine nucleoside triphosphate amidohydrolase, EC 3.5.4.16
   H2O + Formamidopyrimidine nucleoside triphosphate <-> Formate + H+ + 2,5-Diaminopyrimidine nucleoside triphosphate  (cytosol)
   Genes: 1590_._203_._peg_._866 or 1590_._203_._peg_._1396

8. 2,5-Diaminopyrimidine nucleoside triphosphate mutase, EC 3.5.4.16
   2,5-Diaminopyrimidine nucleoside triphosphate <-> 2,5-Diamino-6-(5'-triphosphoryl-3',4'-trihydroxy-2'-oxopentyl)- amino-4-oxopyrimidine  (cytosol)
   Genes: 1590_._203_._peg_._866 or 1590_._203_._peg_._1396

9. 2-Amino-4-hydroxy-6-(erythro-1,2,3-trihydroxypropyl) dihydropteridine triphosphate hydrolase, EC 3.5.4.16
   2,5-Diamino-6-(5'-triphosphoryl-3',4'-trihydroxy-2'-oxopentyl)- amino-4-oxopyrimidine -> H2O + 7,8-Dihydroneopterin 3'-triphosphate  (cytosol)
   Genes: 1590_._203_._peg_._866 or 1590_._203_._peg_._1396

10. Tetrahydrofolate:L-glutamate gamma-ligase (ADP-forming), EC 6.3.2.17
   ATP + L-Glutamate + Tetrahydrofolate -> ADP + Phosphate + H+ + THF-L-glutamate  (cytosol)
   Genes: (1590_._203_._peg_._2638 or 1590_._203_._peg_._865) and (1590_._203_._peg_._2638 or 1590_._203_._peg_._865)